Model Exported from COBRA Toolbox (emilpaulitz/PCM): porphyrin and chlorophyll metabolism
Organism: an organism or community that the file does not name
61 reactions and 28 genes.

1. coproporphyrinogen III oxidase d0, EC 1.3.3.3
   O2, oxygen + 2 H+, proton + Coproporphyrinogen_III + 0.639149 prot_G00052 => 2 H2O, water + Protoporphyrinogen_IX + 2 CO2, carbon dioxide  (chloroplast)
   Genes: ATAre_6_1G12380

2. Mg-protoporphyrin IX magnesio-lyase d0, EC 6.6.1.1
   H2O, water + Adenosine 5-triphosphate + Magnesium_cation + Protoporphyrin + 643.889 prot_G00003 + 357.426 prot_G00947 + 1190.72 prot_G01312 => Adenosine 5-diphosphate + Orthophosphate + 3 H+, proton + Magnesium_protoporphyrin  (chloroplast)
   Genes: ATAre_6_1G17310 and ATAre_6_4G25920 and ATAre_6_5G21410

3. Mg-protoporphyrin_IX_magnesio-lyase_d0 (reversible), EC 6.6.1.1
   Adenosine 5-diphosphate + Orthophosphate + 3 H+, proton + Magnesium_protoporphyrin + 643.889 prot_G00003 + 357.426 prot_G00947 + 1190.72 prot_G01312 => H2O, water + Adenosine 5-triphosphate + Magnesium_cation + Protoporphyrin  (chloroplast)
   Genes: ATAre_6_1G17310 and ATAre_6_4G25920 and ATAre_6_5G21410

4. Mg-protoporphyrin IX magnesio-lyase d0, EC 6.6.1.1
   H2O, water + Adenosine 5-triphosphate + Magnesium_cation + Protoporphyrin + 643.889 prot_G00003 + 1190.72 prot_G01312 + 357.361 prot_G01456 => Adenosine 5-diphosphate + Orthophosphate + 3 H+, proton + Magnesium_protoporphyrin  (chloroplast)
   Genes: ATAre_6_1G17310 and ATAre_6_5G21410 and ATAre_6_5G44580

5. Mg-protoporphyrin_IX_magnesio-lyase_d0 (reversible), EC 6.6.1.1
   Adenosine 5-diphosphate + Orthophosphate + 3 H+, proton + Magnesium_protoporphyrin + 643.889 prot_G00003 + 1190.72 prot_G01312 + 357.361 prot_G01456 => H2O, water + Adenosine 5-triphosphate + Magnesium_cation + Protoporphyrin  (chloroplast)
   Genes: ATAre_6_1G17310 and ATAre_6_5G21410 and ATAre_6_5G44580

6. Fe(II):oxygen oxidoreductase; (reversible), EC 1.16.3.1
   2 H2O, water + 4 Fe3+ + 0.364046 prot_Q9S756 => O2, oxygen + 4 H+, proton + 4 Fe2+  (chloroplast)
   Genes: At2g40300

7. coproporphyrinogen III oxidase d0, EC 1.3.3.3
   O2, oxygen + 2 H+, proton + Coproporphyrinogen_III + 0.593437 prot_G01064 => 2 H2O, water + Protoporphyrinogen_IX + 2 CO2, carbon dioxide  (chloroplast)
   Genes: ATAre_6_4G13430

8. Fe(II):oxygen oxidoreductase; (reversible), EC 1.16.3.1
   2 H2O, water + 4 Fe3+ + 0.355882 prot_Q9SRL5 => O2, oxygen + 4 H+, proton + 4 Fe2+  (chloroplast)
   Genes: At3g11050

9. magnesium-protoporphyrin IX monomethyl ester (oxidative) cyclase, EC 1.14.13.81
   Nicotinamide adenine dinucleotide phosphate - reduced + O2, oxygen + H+, proton + Magnesium protoporphyrin monomethyl ester + 1.24699 prot_G00749 => H2O, water + Nicotinamide adenine dinucleotide phosphate + 13(1)-Hydroxy-magnesium-protoporphyrin IX 13-monomethyl ester  (chloroplast)
   Genes: ATAre_6_3G51930

10. Fe(II):oxygen oxidoreductase; (reversible), EC 1.16.3.1
   2 H2O, water + 4 Fe3+ + 0.361638 prot_Q9LYN2 => O2, oxygen + 4 H+, proton + 4 Fe2+  (chloroplast)
   Genes: At3g56090

11. magnesium-protoporphyrin IX monomethyl ester (oxidative) cyclase, EC 1.14.13.81
   Nicotinamide adenine dinucleotide phosphate - reduced + O2, oxygen + H+, proton + 13(1)-Hydroxy-magnesium-protoporphyrin IX 13-monomethyl ester + 1.24699 prot_G00749 => 2 H2O, water + Nicotinamide adenine dinucleotide phosphate + 13(1)-Oxo-magnesium-protoporphyrin IX 13-monomethyl ester  (chloroplast)
   Genes: ATAre_6_3G51930

12. Fe(II):oxygen oxidoreductase; (reversible), EC 1.16.3.1
   2 H2O, water + 4 Fe3+ + 0.353373 prot_Q39101 => O2, oxygen + 4 H+, proton + 4 Fe2+  (chloroplast)
   Genes: At5g01600

13. magnesium-protoporphyrin IX monomethyl ester (oxidative) cyclase, EC 1.14.13.81
   Nicotinamide adenine dinucleotide phosphate - reduced + O2, oxygen + 13(1)-Oxo-magnesium-protoporphyrin IX 13-monomethyl ester + 1.24699 prot_G00749 => 2 H2O, water + Nicotinamide adenine dinucleotide phosphate + Divinylprotochlorophyllide  (chloroplast)
   Genes: ATAre_6_3G51930

14. uroporphyrinogen I synthetase d0, EC 2.5.1.61
   H2O, water + 4 Porphobilinogen + 37.9767 prot_G01481 => Hydroxymethylbilane + 4 Ammonia  (chloroplast)
   Genes: ATAre_6_5G17000

15. URO-synthase_d0, EC 4.2.1.75
   Hydroxymethylbilane + 0.00887047 prot_G00525 => H2O, water + Uroporphyrinogen_III  (chloroplast)
   Genes: ATAre_6_2G25680

16. URO-synthase_d0 (reversible), EC 4.2.1.75
   H2O, water + Uroporphyrinogen_III + 0.00887047 prot_G00525 => Hydroxymethylbilane  (chloroplast)
   Genes: ATAre_6_2G25680

17. uroporphyrinogen III decarboxylase d0, EC 4.1.1.37
   4 H+, proton + Uroporphyrinogen_III + 31.9444 prot_G00625 => Coproporphyrinogen_III + 4 CO2, carbon dioxide  (chloroplast)
   Genes: ATAre_6_2G39230

18. uroporphyrinogen III decarboxylase d0, EC 4.1.1.37
   4 H+, proton + Uroporphyrinogen_III + 33.8696 prot_G00660 => Coproporphyrinogen_III + 4 CO2, carbon dioxide  (chloroplast)
   Genes: ATAre_6_3G23940

19. chlorophyllide-a:NADP+ 7,8-oxidoreductase (reversible), EC 1.3.1.33
   Nicotinamide adenine dinucleotide phosphate - reduced + 3 H+, proton + Divinylprotochlorophyllide + 172.974 prot_G01104 => Nicotinamide adenine dinucleotide phosphate + Divinyl chlorophyllide a  (chloroplast)
   Genes: ATAre_6_4G34480

20. chlorophyllide-a:NADP+ oxidoreductase, EC 1.3.1.75
   Nicotinamide adenine dinucleotide phosphate - reduced + Divinyl chlorophyllide a + 4.80416 prot_G01246 => Nicotinamide adenine dinucleotide phosphate + H+, proton + Chlorophyllide a  (chloroplast)
   Genes: ATAre_6_5G26200

21. chlorophyllide_b_reductase_d0 (reversible), EC 1.1.1.294
   Nicotinamide adenine dinucleotide - reduced + H+, proton + Chlorophyllide_b + 0.00325464 prot_G01556 => 7(1)-Hydroxychlorophyllide_a + Nicotinamide adenine dinucleotide  (chloroplast)
   Genes: ATAre_6_5G13700

22. chlorophyllide b reductase d0, EC 1.1.1.294
   7(1)-Hydroxychlorophyllide_a + Nicotinamide adenine dinucleotide + 27.914 prot_G01556 => Nicotinamide adenine dinucleotide - reduced + H+, proton + Chlorophyllide_b  (chloroplast)
   Genes: ATAre_6_5G13700

23. chlorophyllide_b_reductase_d0 (reversible), EC 1.1.1.294
   Nicotinamide adenine dinucleotide phosphate - reduced + H+, proton + Chlorophyllide_b + 25.1559 prot_G01556 => Nicotinamide adenine dinucleotide phosphate + 7(1)-Hydroxychlorophyllide_a  (chloroplast)
   Genes: ATAre_6_5G13700

24. chlorophyllide b reductase d0, EC 1.1.1.294
   Nicotinamide adenine dinucleotide phosphate + 7(1)-Hydroxychlorophyllide_a + 16.564 prot_G01556 => Nicotinamide adenine dinucleotide phosphate - reduced + H+, proton + Chlorophyllide_b  (chloroplast)
   Genes: ATAre_6_5G13700

25. chlorophyll synthase, EC 2.5.1.62
   H+, proton + Chlorophyllide a + [PR010401] Phytyl_diphosphate + 0.00490092 prot_G00747 => Diphosphate, Pyrophosphate + [PR010401] Chlorophyll_a  (chloroplast)
   Genes: ATAre_6_3G47000

26. chlorophyll synthase (reversible), EC 2.5.1.62
   Diphosphate, Pyrophosphate + [PR010401] Chlorophyll_a + 0.00490092 prot_G00747 => H+, proton + Chlorophyllide a + [PR010401] Phytyl_diphosphate  (chloroplast)
   Genes: ATAre_6_3G47000

27. chlorophyll synthase, EC 2.5.1.62
   2 H+, proton + [PR010401] Phytyl_diphosphate + Chlorophyllide_b + 0.00490092 prot_G00747 => Diphosphate, Pyrophosphate + [PR010401] Chlorophyll_b  (chloroplast)
   Genes: ATAre_6_3G47000

28. chlorophyll synthase (reversible), EC 2.5.1.62
   Diphosphate, Pyrophosphate + [PR010401] Chlorophyll_b + 0.00490092 prot_G00747 => 2 H+, proton + [PR010401] Phytyl_diphosphate + Chlorophyllide_b  (chloroplast)
   Genes: ATAre_6_3G47000

29. Fe(II):oxygen oxidoreductase;, EC 1.16.3.1
   O2, oxygen + 4 H+, proton + 4 Fe2+ + 2.0623 prot_Q9S756 => 2 H2O, water + 4 Fe3+  (chloroplast)
   Genes: At2g40300

30. Fe(II):oxygen oxidoreductase;, EC 1.16.3.1
   O2, oxygen + 4 H+, proton + 4 Fe2+ + 2.01606 prot_Q9SRL5 => 2 H2O, water + 4 Fe3+  (chloroplast)
   Genes: At3g11050

31. Fe(II):oxygen oxidoreductase;, EC 1.16.3.1
   O2, oxygen + 4 H+, proton + 4 Fe2+ + 2.04866 prot_Q9LYN2 => 2 H2O, water + 4 Fe3+  (chloroplast)
   Genes: At3g56090

32. Fe(II):oxygen oxidoreductase;, EC 1.16.3.1
   O2, oxygen + 4 H+, proton + 4 Fe2+ + 2.00185 prot_Q39101 => 2 H2O, water + 4 Fe3+  (chloroplast)
   Genes: At5g01600

33. protoheme ferro-lyase (protoporphyrin-forming) (reversible), EC 4.98.1.1
   Heme + 2 H+, proton + 0.0271164 prot_O04921 => Protoporphyrin + Fe2+  (chloroplast)
   Genes: At2g30390

34. protoheme ferro-lyase (protoporphyrin-forming), EC 4.98.1.1
   Protoporphyrin + Fe2+ + 183.091 prot_O04921 => Heme + 2 H+, proton  (chloroplast)
   Genes: At2g30390

35. protoheme ferro-lyase (protoporphyrin-forming) (reversible), EC 4.98.1.1
   Heme + 2 H+, proton + 0.02492 prot_P42043 => Protoporphyrin + Fe2+  (chloroplast)
   Genes: At5g26030

36. protoheme ferro-lyase (protoporphyrin-forming), EC 4.98.1.1
   Protoporphyrin + Fe2+ + 40.071 prot_P42043 => Heme + 2 H+, proton  (chloroplast)
   Genes: At5g26030

37. Chlorophyllide-a:NADP+ 7,8-oxidoreductase (reversible), EC 1.3.1.33
   Nicotinamide adenine dinucleotide phosphate - reduced + H+, proton + Protochlorophyllide + 60.803 prot_G01104 => Nicotinamide adenine dinucleotide phosphate + Chlorophyllide a  (chloroplast)
   Genes: ATAre_6_4G34480

38. Chlorophyllide-a:NADP+ 7,8-oxidoreductase, EC 1.3.1.33
   Nicotinamide adenine dinucleotide phosphate + Chlorophyllide a + 172.974 prot_G01104 => Nicotinamide adenine dinucleotide phosphate - reduced + H+, proton + Protochlorophyllide  (chloroplast)
   Genes: ATAre_6_4G34480

39. Chlorophyllide-a:NADP+ 7,8-oxidoreductase (reversible), EC 1.3.1.33
   Nicotinamide adenine dinucleotide phosphate - reduced + H+, proton + Protochlorophyllide + 61.5135 prot_G01398 => Nicotinamide adenine dinucleotide phosphate + Chlorophyllide a  (chloroplast)
   Genes: ATAre_6_5G52450

40. Chlorophyllide-a:NADP+ 7,8-oxidoreductase, EC 1.3.1.33
   Nicotinamide adenine dinucleotide phosphate + Chlorophyllide a + 174.995 prot_G01398 => Nicotinamide adenine dinucleotide phosphate - reduced + H+, proton + Protochlorophyllide  (chloroplast)
   Genes: ATAre_6_5G52450

41. L-glutamate-semialdehyde: NADP+ oxidoreductase(L-glutamyl-tRNA(Glu)-forming), EC 1.2.1.70
   Nicotinamide adenine dinucleotide phosphate - reduced + H+, proton + L-Glutamyl-tRNA(Glu) + 0.44804 prot_standard => Nicotinamide adenine dinucleotide phosphate + S-4-Amino-5-oxopentanoate + tRNA(Glu)  (chloroplast)

42. (S)-4-Amino-5-oxopentanoate 4,5-aminomutase, EC 5.4.3.8
   S-4-Amino-5-oxopentanoate + 12.1737 prot_G00882 => 5-Aminolevulinate  (chloroplast)
   Genes: ATAre_6_3G44050

43. porphobilinogen synthase, EC 4.2.1.24
   2 5-Aminolevulinate + 0.671394 prot_G00346 => 2 H2O, water + H+, proton + Porphobilinogen  (chloroplast)
   Genes: ATAre_6_1G61710

44. chlorophyllide-a:NADP+ oxidoreductase (reversible), EC 1.3.1.75
   Nicotinamide adenine dinucleotide phosphate + H+, proton + Chlorophyllide a + 5.10403 prot_G01246 => Nicotinamide adenine dinucleotide phosphate - reduced + Divinyl chlorophyllide a  (chloroplast)
   Genes: ATAre_6_5G26200

45. chlorophyllide-a:NADP+ 7,8-oxidoreductase, EC 1.3.1.33
   Nicotinamide adenine dinucleotide phosphate + Divinyl chlorophyllide a + 172.974 prot_G01104 => Nicotinamide adenine dinucleotide phosphate - reduced + 3 H+, proton + Divinylprotochlorophyllide  (chloroplast)
   Genes: ATAre_6_4G34480

46. chlorophyllide-a:NADP+ 7,8-oxidoreductase (reversible), EC 1.3.1.33
   Nicotinamide adenine dinucleotide phosphate - reduced + 3 H+, proton + Divinylprotochlorophyllide + 174.995 prot_G01398 => Nicotinamide adenine dinucleotide phosphate + Divinyl chlorophyllide a  (chloroplast)
   Genes: ATAre_6_5G52450

47. chlorophyllide-a:NADP+ 7,8-oxidoreductase, EC 1.3.1.33
   Nicotinamide adenine dinucleotide phosphate + Divinyl chlorophyllide a + 174.995 prot_G01398 => Nicotinamide adenine dinucleotide phosphate - reduced + 3 H+, proton + Divinylprotochlorophyllide  (chloroplast)
   Genes: ATAre_6_5G52450

48. chlorophyllide-a:NADP+ oxidoreductase, EC 1.3.1.75
   Nicotinamide adenine dinucleotide phosphate - reduced + H+, proton + Divinylprotochlorophyllide + 4.80416 prot_G01246 => Nicotinamide adenine dinucleotide phosphate + Protochlorophyllide  (chloroplast)
   Genes: ATAre_6_5G26200

49. chlorophyllide-a,NADPH:oxygen 7(1)-oxidoreductase (hydroxylating), EC 1.14.13.122
   Nicotinamide adenine dinucleotide phosphate - reduced + O2, oxygen + H+, proton + Chlorophyllide a + 1.32186 prot_G00002 => H2O, water + Nicotinamide adenine dinucleotide phosphate + 7(1)-Hydroxychlorophyllide_a  (chloroplast)
   Genes: ATAre_6_1G42280

50. 7(1)-hydroxychlorophyllide-a,NADPH:oxygen 7(1)-oxidoreductase, EC 1.14.13.122
   Nicotinamide adenine dinucleotide phosphate - reduced + O2, oxygen + H+, proton + 7(1)-Hydroxychlorophyllide_a + 1.32186 prot_G00002 => 2 H2O, water + Nicotinamide adenine dinucleotide phosphate + Chlorophyllide_b  (chloroplast)
   Genes: ATAre_6_1G42280

51. chlorophyllide-a oxygenase, EC 1.14.13.122
   2 Nicotinamide adenine dinucleotide phosphate - reduced + 2 O2, oxygen + 2 H+, proton + Chlorophyllide a + 1.32186 prot_G00002 => 3 H2O, water + 2 Nicotinamide adenine dinucleotide phosphate + Chlorophyllide_b  (chloroplast)
   Genes: ATAre_6_1G42280

52. (S)-4-Amino-5-oxopentanoate 4,5-aminomutase, EC 5.4.3.8
   S-4-Amino-5-oxopentanoate + 12.2257 prot_G01454 => 5-Aminolevulinate  (chloroplast)
   Genes: ATAre_6_5G61520

53. L-glutamate-semialdehyde: NADP+ oxidoreductase(L-glutamyl-tRNA(Glu)-forming) (reversible), EC 1.2.1.70
   Nicotinamide adenine dinucleotide phosphate + S-4-Amino-5-oxopentanoate + 0.44804 prot_standard + tRNA(Glu) => Nicotinamide adenine dinucleotide phosphate - reduced + H+, proton + L-Glutamyl-tRNA(Glu)  (chloroplast)

54. glutamate-tRNA synthetase, EC 6.1.1.17
   Adenosine 5-triphosphate + Glutamate + 0.44804 prot_standard + tRNA(Glu) => Adenosine 5-monophosphate + Diphosphate, Pyrophosphate + L-Glutamyl-tRNA(Glu)  (chloroplast)

55. chlorophyllide_b_reductase_d0 (reversible), EC 1.1.1.294
   Nicotinamide adenine dinucleotide - reduced + [PR010401] Chlorophyll_b + 0.00325464 prot_G01556 => 7(1)-Hydroxychlorophyll_a + Nicotinamide adenine dinucleotide  (chloroplast)
   Genes: ATAre_6_5G13700

56. chlorophyllide b reductase d0, EC 1.1.1.294
   7(1)-Hydroxychlorophyll_a + Nicotinamide adenine dinucleotide + 27.914 prot_G01556 => Nicotinamide adenine dinucleotide - reduced + [PR010401] Chlorophyll_b  (chloroplast)
   Genes: ATAre_6_5G13700

57. chlorophyllide_b_reductase_d0 (reversible), EC 1.1.1.294
   Nicotinamide adenine dinucleotide phosphate - reduced + [PR010401] Chlorophyll_b + 25.1559 prot_G01556 => Nicotinamide adenine dinucleotide phosphate + 7(1)-Hydroxychlorophyll_a  (chloroplast)
   Genes: ATAre_6_5G13700

58. chlorophyllide b reductase d0, EC 1.1.1.294
   Nicotinamide adenine dinucleotide phosphate + 7(1)-Hydroxychlorophyll_a + 16.564 prot_G01556 => Nicotinamide adenine dinucleotide phosphate - reduced + [PR010401] Chlorophyll_b  (chloroplast)
   Genes: ATAre_6_5G13700

59. protoporphyrinogen-IX:oxygen oxidoreductase, EC 1.3.3.4
   3 O2, oxygen + Protoporphyrinogen_IX + 2.22611 prot_G00988 => 3 Hydrogen peroxide + Protoporphyrin  (chloroplast)
   Genes: ATAre_6_4G11810

60. S-adenosyl-L-methionine:magnesium-protoporphyrin-IX O-methyltransferase, EC 2.1.1.11
   Magnesium_protoporphyrin + S-Adenosylmethionine + 55.8611 prot_G01126 => Magnesium protoporphyrin monomethyl ester + Adenosylhomocysteine  (chloroplast)
   Genes: ATAre_6_4G32020

61. S-adenosyl-L-methionine:magnesium-protoporphyrin-IX O-methyltransferase (reversible), EC 2.1.1.11
   Magnesium protoporphyrin monomethyl ester + Adenosylhomocysteine + 55.8611 prot_G01126 => Magnesium_protoporphyrin + S-Adenosylmethionine  (chloroplast)
   Genes: ATAre_6_4G32020